Cardiolipin Biosynthesis CL(15:0/18:0/20:0/21:0) (SMP0221803, PW223496)

Organism: Homo sapiens
Category: Metabolite Pathway / Metabolic

Description
Cardiolipin (CL) is an important component of the inner mitochondrial membrane where it constitutes about 20% of the total lipid composition. It is essential for the optimal function of numerous enzymes that are involved in mitochondrial energy metabolism (Wikipedia). Cardiolipin biosynthesis occurs mainly in the mitochondria, but there also exists an alternative synthesis route for CDP-diacylglycerol that takes place in the endoplasmic reticulum. This second route may supplement this pathway. All membrane-localized enzymes are coloured dark green in the image. First, dihydroxyacetone phosphate (or glycerone phosphate) from glycolysis is used by the cytosolic enzyme glycerol-3-phosphate dehydrogenase [NAD(+)] to synthesize sn-glycerol 3-phosphate. Second, the mitochondrial outer membrane enzyme glycerol-3-phosphate acyltransferase esterifies an acyl-group to the sn-1 position of sn-glycerol 3-phosphate to form 1-acyl-sn-glycerol 3-phosphate (lysophosphatidic acid or LPA). Third, the enzyme 1-acyl-sn-glycerol-3-phosphate acyltransferase converts LPA into phosphatidic acid (PA or 1,2-diacyl-sn-glycerol 3-phosphate) by esterifying an acyl-group to the sn-2 position of the glycerol backbone. PA is then transferred to the inner mitochondrial membrane to continue cardiolipin synthesis. Fourth, magnesium-dependent phosphatidate cytidylyltransferase catalyzes the conversion of PA into CDP-diacylglycerol. Fifth, CDP-diacylglycerol--glycerol-3-phosphate 3-phosphatidyltransferase synthesizes phosphatidylglycerophosphate (PGP). Sixth, phosphatidylglycerophosphatase and protein-tyrosine phosphatase dephosphorylates PGP to form phosphatidylglycerol (PG). Last, cardiolipin synthase catalyzes the synthesis of cardiolipin by transferring a phosphatidyl group from a second CDP-diacylglycerol to PG. It requires a divalent metal cation cofactor.

Reactions among these elements
1. Dihydroxyacetone phosphate + NADH => Glycerol 3-phosphate + NAD; catalysed by Glycerol-3-phosphate dehydrogenase [NAD(+)], cytoplasmic (GPD1)
2. CDP-DG(15:0/15:0) + Glycerol 3-phosphate => PGP(15:0/15:0) + Cytidine monophosphate; catalysed by CDP-diacylglycerol--glycerol-3-phosphate 3-phosphatidyltransferase, mitochondrial

Proteins
Glycerol-3-phosphate dehydrogenase [NAD(+)], cytoplasmic (GPD1, P21695); 1-Acyl-sn-glycerol-3-phosphate acyltransferase epsilon (AGPAT5, Q9NUQ2); Phosphatidate cytidylyltransferase 2 (CDS2, O95674); CDP-diacylglycerol--glycerol-3-phosphate 3-phosphatidyltransferase, mitochondrial (PGS1, Q32NB8); Phosphatidylglycerophosphatase and protein-tyrosine phosphatase 1 (PTPMT1, Q8WUK0); Cardiolipin synthase (CRLS1, Q9UJA2); Glycerol-3-phosphate acyltransferase

Genes in the diagram
GPAM

Metabolites
CDP-DG(15:0/15:0); Coenzyme A; Cytidine monophosphate; Cytidine triphosphate; Dihydroxyacetone phosphate; Glycerol 3-phosphate; Hydrogen Ion; LysoPA(15:0/0:0); NAD; NADH; Oleoyl-CoA; PA(15:0/15:0); PG(16:0/16:0); PGP(15:0/15:0); Phosphate; Pyrophosphate; Tetradecanoyl-CoA ; Water

References
PMID 16678169, PMID 21173190, PMID 22409430, PMID 18238778, PMID 24549054, PMID 7772607, PMID 14702039, PMID 17974005